iRH830_famine.smbl (St659/SodalisFBAEvolution): genome-scale metabolic model of an organism or community that the file does not name
File iRH830_famine.smbl in the GitHub repository St659/SodalisFBAEvolution.

The model has 1579 reactions, 1412 metabolites and 0 genes. Metabolites by compartment: cytosol 761, extracellular space 332, periplasm 319.
The model file names no subsystems; reactions are grouped by the subsystem or pathway that their identifiers have in BiGG, VMH, KEGG or MetaCyc, so a group may be only a fragment of its pathway.

Subsystems (reactions, genes):
- Transport, Outer Membrane Porin: 258, 0
- Exchange/demand reaction: 199, 0
- Cofactor and Prosthetic Group Biosynthesis: 156, 0
- Exchange and demand reactions: 133, 0
- Nucleotide Salvage Pathway: 92, 0
- Alternate Carbon Metabolism: 79, 0
- Transport: 66, 0
- Glycerophospholipid metabolism: 52, 0
- Cell Envelope Biosynthesis: 45, 0
- Arginine and proline metabolism: 40, 0
- Transport, Inner Membrane: 39, 0
- Lipopolysaccharide Biosynthesis / Recycling: 39, 0
- Transport, extracellular: 35, 0
- Oxidative Phosphorylation: 28, 0
- Purine and Pyrimidine Biosynthesis: 24, 0
- Membrane Lipid Metabolism: 21, 0
- tRNA charging: 21, 0
- Glycolysis / Gluconeogenesis: 21, 0
- Inorganic Ion Transport and Metabolism: 20, 0
- Tyrosine, Tryptophan, and Phenylalanine Metabolism: 19, 0
- Reactions with no subsystem: 15, 0
- Valine, leucine, and isoleucine metabolism: 14, 0
- Citric Acid Cycle: 14, 0
- Threonine and Lysine Metabolism: 13, 0
- Pentose phosphate pathway: 12, 0
- Cysteine Metabolism: 11, 0
- Histidine metabolism: 10, 0
- Pyruvate metabolism: 9, 0
- Glycine and Serine Metabolism: 8, 0
- Transport, Outer Membrane: 8, 0
- Murein Recycling: 8, 0
- Methionine Metabolism: 8, 0
- Folate Metabolism: 8, 0
- Alanine and Aspartate Metabolism: 7, 0
- Methylglyoxal Metabolism: 5, 0
- Anaplerotic Reactions: 5, 0
- Glutamate metabolism: 4, 0
- ROS Detoxification: 2, 0
- Putative Transporters: 2, 0
- Murein Biosynthesis: 2, 0
- Biomass and maintenance functions: 2, 0
- Respiration: 2, 0
- Alternate Carbon source: 1, 0
- Alternate Carbon: 1, 0
- ATP-driven transport: 1, 0
- Glycine, serine and threonine metabolism: 1, 0
- Alternate Carbon and Nitrogen source, Amines and Polyamines Metabolism: 1, 0
- Sulfite metabolism: 1, 0
- Secondary transporters: 1, 0
- Intracellular demand: 1, 0
- Amino acids and related molecules: 1, 0
- Glyoxylate Metabolism: 1, 0
- Glutathione metabolism: 1, 0
- Butanoate metabolism: 1, 0
- Polyprenyl Metabolism: 1, 0
- Propanoate metabolism: 1, 0
- Oxidoreduction of electron transfer metabolites: 1, 0
- Vitamin B6 metabolism: 1, 0
- Peptidoglycan Metabolism: 1, 0
- Fructose and mannose metabolism: 1, 0
- PEP-dependent transporter: 1, 0
- Cofactor and Prosthetic Group Metabolism: 1, 0
- Glycine, serine, alanine, and threonine metabolism: 1, 0
- Starch and sucrose metabolism: 1, 0
- Glyoxylate and dicarboxylate metabolism: 1, 0

Biomass reaction Biomass: 0.05 5-Methyltetrahydrofolate + 5e-05 Acetyl-CoA + 1e-05 Adenosylcobalamin + 0.488 L-Alanine + 0.001 AMP C10H12N5O7P + 0.281 L-Arginine + 0.229 L-Asparagine + 0.229 L-Aspartate + 45.7318 ATP C10H12N5O13P3 + 1e-05 Biotin + 1e-05 Calcium + 0.000129 Cardiolipin (Ecoli) + 6e-06 Coenzyme A + 1e-05 Co2+ + 0.126 CTP C9H12N3O14P3 + 0.087 L-Cysteine + 0.0247 DATP C10H12N5O12P3 + 0.0254 DCTP C9H12N3O13P3 + 0.0254 DGTP C10H12N5O13P3 + 1e-05 Flavin adenine dinucleotide oxidized + 1e-05 Fe2+ + 1e-05 Fe3+ + 0.25 L-Glutamine + 0.25 L-Glutamate + 0.582 Glycine + 1e-05 Geranyl diphosphate + 1e-05 Oxidized glutathione + 0.203 GTP C10H12N5O14P3 + 45.5608 H2O + 1e-05 Heme O C49H56FeN4O5 + 0.09 L-Histidine + 0.276 L-Isoleucine + 0.428 L-Leucine + 0.0084 Lipopolysaccharide (Ecoli) + 0.326 L-Lysine + 0.146 L-Methionine + 0.0001 Magnesium + 1e-05 Manganese + 0.00215 Nicotinamide adenine dinucleotide + 5e-05 Nicotinamide adenine dinucleotide - reduced + 0.00013 Nicotinamide adenine dinucleotide phosphate + 0.0004 Nicotinamide adenine dinucleotide phosphate - reduced + 1e-05 Nickel + 1e-05 All-trans-Octaprenyl diphosphate + 1e-05 Pyridoxine 5'-phosphate + 0.001935 Phosphatidylethanolamine (ecoli) + 0.0276 Peptidoglycan subunit of Escherichia coli + 0.000464 Phosphatidylglycerol (Ecoli) + 0.176 L-Phenylalanine + 0.21 L-Proline + 5.2e-05 Phosphatidylserine (Ecoli) + 0.035 Putrescine + 1e-05 Ubiquinol-8 + 0.205 L-Serine + 1e-05 Siroheme C42H36FeN4O16 + 0.007 Spermidine + 3e-06 Succinyl-CoA + 1e-05 5,6,7,8-Tetrahydrofolate + 1e-05 Thiamine diphosphate + 0.241 L-Threonine + 0.054 L-Tryptophan + 0.131 L-Tyrosine + 0.003 UDPglucose + 0.136 UTP C9H11N2O15P3 + 0.402 L-Valine + 1e-05 Zinc <=> 45.5608 ADP C10H12N5O10P2 + 45.5603 H+ + 45.5628 Phosphate + 0.7302 Diphosphate